Bifidobacterium shunt in Isoalcanivorax pacificus
Subsystem of Alcanivorax-pacificus (paromita98/RECONSTRUCTION-OF-GENOME-SCALE-METABOLIC-MODEL), a genome-scale metabolic model of Isoalcanivorax pacificus. It holds 35 reactions and 12 genes.

reaction | equation | compartment | EC | gene rule | PMID
rxn00216_c0: ATP:D-glucose 6-phosphotransferase | ATP + D-Glucose -> H+ + ADP + D-glucose-6-phosphate | cytosol | 2.7.1.1, 2.7.1.2 | - | -
rxn00558_c0: D-glucose-6-phosphate aldose-ketose-isomerase | D-glucose-6-phosphate <-> D-fructose-6-phosphate | cytosol | 5.3.1.9 | NZ_CP004387_1_2322326_2320737 | -
rxn00785_c0: D-Fructose 6-phosphate:D-glyceraldehyde-3-phosphate glycolaldehyde transferase | D-fructose-6-phosphate + Glyceraldehyde3-phosphate <-> D-Xylulose5-phosphate + D-Erythrose4-phosphate | cytosol | 2.2.1.1 | NZ_CP004387_1_176378_178381 | -
rxn01116_c0: D-Ribulose-5-phosphate 3-epimerase | D-Ribulose5-phosphate <-> D-Xylulose5-phosphate | cytosol | 5.1.3.1 | NZ_CP004387_1_3340496_3339825 | -
rxn01200_c0: Sedoheptulose-7-phosphate:D-glyceraldehyde-3-phosphate glycolaldehyde transferase | Glyceraldehyde3-phosphate + Sedoheptulose7-phosphate <-> ribose-5-phosphate + D-Xylulose5-phosphate | cytosol | 2.2.1.1 | NZ_CP004387_1_176378_178381 | -
rxn00777_c0: D-ribose-5-phosphate aldose-ketose-isomerase | ribose-5-phosphate <-> D-Ribulose5-phosphate | cytosol | 5.3.1.6 | NZ_CP004387_1_192846_192196 | -
rxn15114_c0: D-ribose-5-phosphate aldose-ketose-isomerase | alpha-D-Ribose 5-phosphate <-> D-Ribulose5-phosphate | cytosol | 5.3.1.6 | NZ_CP004387_1_192846_192196 | -
rxn04443_c0: sedoheptulose-7-phosphate:D-glyceraldehyde-3-phosphate glycolaldehydetransferase | ribose-5-phosphate + Aminofructose 6-phosphate <-> Sedoheptulose7-phosphate + Iminoerythrose 4-phosphate | cytosol | 2.2.1.1 | NZ_CP004387_1_176378_178381 | -
rxn01333_c0: sedoheptulose-7-phosphate:D-glyceraldehyde-3-phosphate glyceronetransferase | Glyceraldehyde3-phosphate + Sedoheptulose7-phosphate <-> D-fructose-6-phosphate + D-Erythrose4-phosphate | cytosol | 2.2.1.2 | NZ_CP004387_1_1761824_1760889 | -
rxn02380_c0: beta-D-Glucose 6-phosphate ketol-isomerase | beta-D-Glucose 6-phosphate <-> D-fructose-6-phosphate | cytosol | 5.3.1.9 | NZ_CP004387_1_2322326_2320737 | -
rxn15271_c0: beta-D-Fructose 6-phosphate:D-glyceraldehyde-3-phosphate glycolaldehyde transferase | Glyceraldehyde3-phosphate + 6-O-phosphonato-beta-D-fructofuranose <-> D-Xylulose5-phosphate + D-Erythrose4-phosphate | cytosol | 2.2.1.1 | NZ_CP004387_1_176378_178381 | -
rxn04676_c0: D-xylulose-5-phosphate:thiamin diphosphate glycolaldehydetransferase | TPP + D-Xylulose5-phosphate <-> Glyceraldehyde3-phosphate + 2-(1,2-Dihydroxyethyl)-TPP | cytosol | 2.2.1.1 | NZ_CP004387_1_176378_178381 | -
rxn00781_c0: D-Glyceraldehyde-3-phosphate:NAD+ oxidoreductase(phosphorylating) | Phosphate + NAD + Glyceraldehyde3-phosphate <-> H+ + NADH + 1,3-Bisphospho-D-glycerate | cytosol | 1.2.1.12 | NZ_CP004387_1_178389_179402 or NZ_CP004387_1_2243394_2241985 | -
rxn01100_c0: ATP:3-phospho-D-glycerate 1-phosphotransferase | ATP + 3-Phosphoglycerate <-> ADP + 1,3-Bisphospho-D-glycerate | cytosol | 2.7.2.3 | NZ_CP004387_1_179544_180698 | -
rxn15228_c0: Sedoheptulose-7-phosphate:D-glyceraldehyde-3-phosphate glycolaldehyde transferase | Glyceraldehyde3-phosphate + Sedoheptulose7-phosphate <-> D-Xylulose5-phosphate + alpha-D-Ribose 5-phosphate | cytosol | 2.2.1.1 | NZ_CP004387_1_176378_178381 | -
rxn15630_c0: sedoheptulose-7-phosphate:D-glyceraldehyde-3-phosphate glycolaldehydetransferase | Aminofructose 6-phosphate + alpha-D-Ribose 5-phosphate <-> Sedoheptulose7-phosphate + Iminoerythrose 4-phosphate | cytosol | 2.2.1.1 | NZ_CP004387_1_176378_178381 | -
rxn04678_c0: D-Sedoheptulose-7-phosphate:thiamin diphosphate glycolaldehydetransferase | TPP + Sedoheptulose7-phosphate <-> ribose-5-phosphate + 2-(1,2-Dihydroxyethyl)-TPP | cytosol | 2.2.1.1 | NZ_CP004387_1_176378_178381 | -
rxn15640_c0: D-Sedoheptulose-7-phosphate:thiamin diphosphate glycolaldehydetransferase | TPP + Sedoheptulose7-phosphate <-> 2-(1,2-Dihydroxyethyl)-TPP + alpha-D-Ribose 5-phosphate | cytosol | 2.2.1.1 | NZ_CP004387_1_176378_178381 | -
rxn01977_c0: alpha-D-Glucose 6-phosphate ketol-isomerase | D-glucose-6-phosphate <-> beta-D-Glucose 6-phosphate | cytosol | 5.3.1.9 | NZ_CP004387_1_2322326_2320737 | -
rxn00225_c0: ATP:acetate phosphotransferase | ATP + Acetate <-> ADP + Acetylphosphate | cytosol | 2.7.2.15, 2.7.2.1 | NZ_CP004387_1_867508_866345 | -
rxn00459_c0: 2-phospho-D-glycerate hydro-lyase (phosphoenolpyruvate-forming) | 2-Phospho-D-glycerate <-> H2O + Phosphoenolpyruvate | cytosol | 4.2.1.11 | NZ_CP004387_1_2719934_2718657 | -
rxn00148_c0: ATP:pyruvate 2-O-phosphotransferase | H+ + ADP + Phosphoenolpyruvate -> Pyruvate + ATP | cytosol | 2.7.1.40 | NZ_CP004387_1_3834205_3835647 | -
rxn00304_c0: GTP:pyruvate 2-O-phosphotransferase | H+ + Phosphoenolpyruvate + GDP -> Pyruvate + GTP | cytosol | 2.7.1.40 | NZ_CP004387_1_3834205_3835647 | -
rxn00411_c0: CTP:pyruvate 2-O-phosphotransferase | H+ + Phosphoenolpyruvate + CDP -> Pyruvate + CTP | cytosol | 2.7.1.40 | NZ_CP004387_1_3834205_3835647 | -
rxn00460_c0: UTP:pyruvate 2-O-phosphotransferase | H+ + UDP + Phosphoenolpyruvate -> Pyruvate + UTP | cytosol | 2.7.1.40 | NZ_CP004387_1_3834205_3835647 | -
rxn00517_c0: ITP:pyruvate 2-O-phosphotransferase | H+ + Phosphoenolpyruvate + IDP -> Pyruvate + ITP | cytosol | 2.7.1.40 | NZ_CP004387_1_3834205_3835647 | -
rxn00840_c0: dATP:pyruvate 2-O-phosphotransferase | H+ + Phosphoenolpyruvate + dADP -> Pyruvate + dATP | cytosol | 2.7.1.40 | NZ_CP004387_1_3834205_3835647 | -
rxn01354_c0: dGTP:pyruvate 2-O-phosphotransferase | H+ + Phosphoenolpyruvate + dGDP -> Pyruvate + dGTP | cytosol | 2.7.1.40 | NZ_CP004387_1_3834205_3835647 | -
rxn01667_c0: NTP:pyruvate O2-phosphotransferase | H+ + Phosphoenolpyruvate + NDP -> Pyruvate + NTP | cytosol | 2.7.1.40 | NZ_CP004387_1_3834205_3835647 | -
rxn01106_c0: 2-Phospho-D-glycerate 2,3-phosphomutase | 2-Phospho-D-glycerate <-> 3-Phosphoglycerate | cytosol | 5.4.2.11, 3.1.3.13 | NZ_CP004387_1_2409126_2409860 | -
rxn01169_c0: ATP:beta-D-glucose 6-phosphotransferase | ATP + beta-D-Glucose -> H+ + ADP + beta-D-Glucose 6-phosphate | cytosol | 2.7.1.1, 2.7.1.2 | - | -
rxn02936_c0: 3-Phospho-D-erythronate hydro-lyase | 3-Phospho-D-erythronate <-> H2O + Phosphoenol-4-deoxy-3-tetrulosonate | cytosol | 4.2.1.11 | NZ_CP004387_1_2719934_2718657 | -
rxn15249_c0: ATP:alpha-D-glucose 6-phosphotransferase | ATP + ALPHA-D-GLUCOSE -> H+ + ADP + 6-O-phosphonato-alpha-D-glucopyranose | cytosol | 2.7.1.1, 2.7.1.2 | - | -
rxn15364_c0: alpha-D-Glucose 6-phosphate ketol-isomerase | 6-O-phosphonato-alpha-D-glucopyranose <-> 6-O-phosphonato-beta-D-fructofuranose | cytosol | 5.3.1.9 | NZ_CP004387_1_2322326_2320737 | -
rxn33862_c0: Ribulose Phosphate 3 Epimerase | L-ribulose-5-phosphate <-> L-Xylulose 5-phosphate | cytosol | 5.1.3.1 | NZ_CP004387_1_3340496_3339825 | -